Enterobacter-Hormaechei (paromita98/RECONSTRUCTION-OF-GENOME-SCALE-METABOLIC-MODEL): phosphate acquisition
Organism: Enterobacter hormaechei
5 reactions and 4 genes.

reaction | equation | compartment | EC | gene rule | PMID
rxn00088_c0: NADP+ 2'-phosphohydrolase | H2O + NADP → Phosphate + NAD | cytosol | 3.1.3.2 | NZ_CP035385_1_1630625_1631854 or NZ_CP035385_1_1901145_1899475 or NZ_CP035385_1_328293_329003 or NZ_CP035385_1_3691424_3690705 | -
rxn00391_c0: Riboflavin-5-phosphate phosphohydrolase (acid optimum) | H2O + FMN → Phosphate + Riboflavin | cytosol | 3.1.3.2 | NZ_CP035385_1_1630625_1631854 or NZ_CP035385_1_1901145_1899475 or NZ_CP035385_1_328293_329003 or NZ_CP035385_1_3691424_3690705 | -
rxn00743_c0: Glycerone phosphate phosphohydrolase (alkaline optimum) | H2O + Glycerone-phosphate → Phosphate + Glycerone | cytosol | 3.1.3.2 | NZ_CP035385_1_1630625_1631854 or NZ_CP035385_1_1901145_1899475 or NZ_CP035385_1_328293_329003 or NZ_CP035385_1_3691424_3690705 | -
rxn01539_c0: thiamin monophosphate phosphohydrolase | H2O + Thiamine phosphate → Phosphate + Thiamin | cytosol | 3.1.3.2 | NZ_CP035385_1_1630625_1631854 or NZ_CP035385_1_1901145_1899475 or NZ_CP035385_1_328293_329003 or NZ_CP035385_1_3691424_3690705 | -
rxn02166_c0: 4-Nitrophenyl phosphate phosphohydrolase | H2O + 4-Nitrophenyl phosphate → Phosphate + PNP | cytosol | 3.1.3.2 | NZ_CP035385_1_1630625_1631854 or NZ_CP035385_1_1901145_1899475 or NZ_CP035385_1_328293_329003 or NZ_CP035385_1_3691424_3690705 | -

Genes: NZ_CP035385_1_1630625_1631854, NZ_CP035385_1_1901145_1899475, NZ_CP035385_1_328293_329003, NZ_CP035385_1_3691424_3690705